# Biosynthesis of various other secondary metabolites - Staphylococcus aureus subsp. aureus ST228/10388 (MRSA)
KEGG pathway saut00997
Organism: Staphylococcus aureus subsp. aureus ST228/10388 (MRSA) (Prokaryotes > Bacteria > Bacilli > Staphylococcus)
Genes are placed on KEGG's reference pathway by orthology. The organism may not use every step.
Class: Metabolism > Biosynthesis of other secondary metabolites

[Reactions]
* L-Ornithine <=> D-Ornithine (R00672, EC 5.1.1.12). Catalysed by ornithine racemase: SAI1T1_2016200.
* D-Ornithine => N5-Citryl-D-ornithine. D-Ornithine + Citrate + ATP <=> N5-Citryl-D-ornithine + AMP + Diphosphate (R12353, EC 6.3.2.58). Catalysed by D-ornithine---citrate ligase: SAI1T1_2016230.
* N5-Citryl-D-ornithine => Staphyloferrin A. N5-Citryl-D-ornithine + Citrate + ATP <=> Staphyloferrin A + AMP + Diphosphate (R12354, EC 6.3.2.57). Catalysed by staphyloferrin A synthase: SAI1T1_2016210.
* L-Serine => O-Phospho-L-serine. ATP + L-Serine <=> ADP + O-Phospho-L-serine (R12344, EC 2.7.1.225). Catalysed by L-serine kinase (ATP) / ParB family transcriptional regulator, heme-responsive regulator: sbnl (SAI1T1_2000800).
* O-Phospho-L-serine => N-[(2S)-2-Amino-2-carboxyethyl]-L-glutamate. O-Phospho-L-serine + L-Glutamate <=> N-[(2S)-2-Amino-2-carboxyethyl]-L-glutamate + Orthophosphate (R11705, EC 2.5.1.140). Catalysed by N-(2-amino-2-carboxyethyl)-L-glutamate synthase: SAI1T1_2000720.
* N-[(2S)-2-Amino-2-carboxyethyl]-L-glutamate => L-2,3-Diaminopropanoate. N-[(2S)-2-Amino-2-carboxyethyl]-L-glutamate + NAD+ + H2O <=> 2-Oxoglutarate + L-2,3-Diaminopropanoate + NADH + H+ (R11655, EC 1.5.1.51). Catalysed by N-[(2S)-2-amino-2-carboxyethyl]-L-glutamate dehydrogenase: SAI1T1_2000730.
* L-2,3-Diaminopropanoate => 2-[(L-Alanin-3-ylcarbamoyl)methyl]-2-hydroxybutanedioate. ATP + L-2,3-Diaminopropanoate + Citrate <=> AMP + Diphosphate + 2-[(L-Alanin-3-ylcarbamoyl)methyl]-2-hydroxybutanedioate (R12308, EC 6.3.2.54). Catalysed by L-2,3-diaminopropanoate---citrate ligase: SAI1T1_2000760.
* 2-[(L-Alanin-3-ylcarbamoyl)methyl]-2-hydroxybutanedioate => 2-[(2-Aminoethylcarbamoyl)methyl]-2-hydroxybutanedioate. 2-[(L-Alanin-3-ylcarbamoyl)methyl]-2-hydroxybutanedioate <=> 2-[(2-Aminoethylcarbamoyl)methyl]-2-hydroxybutanedioate + CO2 (R12309, EC 4.1.1.117). Catalysed by 2-[(L-alanin-3-ylcarbamoyl)methyl]-2-hydroxybutanedioate decarboxylase: SAI1T1_2000790.
* 2-[(2-Aminoethylcarbamoyl)methyl]-2-hydroxybutanedioate => 2-[(L-Alanin-3-ylcarbamoyl)methyl]-3-(2-aminoethylcarbamoyl)-2-hydroxypropanoate. ATP + 2-[(2-Aminoethylcarbamoyl)methyl]-2-hydroxybutanedioate + L-2,3-Diaminopropanoate <=> AMP + Diphosphate + 2-[(L-Alanin-3-ylcarbamoyl)methyl]-3-(2-aminoethylcarbamoyl)-2-hydroxypropanoate (R12311, EC 6.3.2.55). Catalysed by 2-[(L-alanin-3-ylcarbamoyl)methyl]-3-(2-aminoethylcarbamoyl)-2-hydroxypropanoate/diaminobutyryl-citryl-ethanolamine synthase: SAI1T1_2000770.
* 2-[(L-Alanin-3-ylcarbamoyl)methyl]-3-(2-aminoethylcarbamoyl)-2-hydroxypropanoate => Staphyloferrin B. ATP + 2-[(L-Alanin-3-ylcarbamoyl)methyl]-3-(2-aminoethylcarbamoyl)-2-hydroxypropanoate + 2-Oxoglutarate <=> AMP + Diphosphate + Staphyloferrin B (R12312, EC 6.3.2.56). Catalysed by staphyloferrin B/achromobactin synthase: SAI1T1_2000740.
